Gut microbiome atlas model msp_0044: Glycine, serine and threonine metabolism
Organism: Hungatella hathewayi 1 (metagenomic species pangenome msp_0044)
28 reactions.
The model file names no subsystems; reactions are grouped by the subsystem or pathway that their identifiers have in BiGG, VMH, KEGG or MetaCyc, so a group may be only a fragment of its pathway.

1. Succinyl-CoA:glycine C-succinyl-transferase(decarboxylating), EC 2.3.1.29, 2.3.1.37
   CoA + L-2-Amino-acetoacetate → Acetyl-CoA + Glycine  (cytosol)

2. Aminoacetic acid:oxygen oxidoreductase (deaminating), EC 1.4.3.3, 1.4.3.19
   H2O + O2 + Glycine → NH3 + H2O2 + Glyoxalate  (cytosol)

3. Glycine:2-oxoglutarate aminotransferase, EC 2.6.1.4
   2-Oxoglutarate + Glycine ⇌ L-Glutamate + Glyoxalate  (cytosol)

4. 3-Phosphoserine:2-oxoglutarate aminotransferase, EC 2.6.1.52
   2-Oxoglutarate + phosphoserine ⇌ L-Glutamate + 3-Phosphonooxypyruvate  (cytosol)

5. L-2,4-diaminobutyrate:2-oxoglutarate 4-aminotransferase, EC 2.6.1.76
   L-Glutamate + L-Aspartate4-semialdehyde ⇌ 2-Oxoglutarate + L-2,4-Diaminobutyrate  (cytosol)

6. 3-Phospho-D-glycerate:NAD+ 2-oxidoreductase, EC 1.1.1.95
   NADH + H+ + 3-Phosphonooxypyruvate → NAD + 3-Phosphoglycerate  (cytosol)

7. L-Serine:glyoxylate aminotransferase, EC 2.6.1.45
   Glyoxalate + L-Serine ⇌ Glycine + Hydroxypyruvate  (cytosol)

8. L-Threonine acetaldehyde-lyase, EC 4.1.2.5
   Glycine + Acetaldehyde → L-Threonine  (cytosol)

9. L-threonine ammonia-lyase, EC 4.3.1.19
   L-Threonine → NH3 + 2-Oxobutyrate  (cytosol)

10. L-Cystathionine Lysteine-lyase (deaminating), EC 4.4.1.1
   H2O + Cystathionine ⇌ NH3 + L-Cysteine + 2-Oxobutyrate  (cytosol)

11. 5,10-Methylenetetrahydrofolate:glycine hydroxymethyltransferase, EC 2.1.2.1
   H2O + Glycine + 5-10-Methylenetetrahydrofolate ⇌ L-Serine + Tetrahydrofolate  (cytosol)

12. L-serine ammonia-lyase, EC 4.2.1.13, 4.3.1.15, 4.3.1.17, 4.3.1.19
   L-Serine → NH3 + Pyruvate  (cytosol)

13. L-Serine:pyruvate aminotransferase, EC 2.6.1.51
   Pyruvate + L-Serine ⇌ L-Alanine + Hydroxypyruvate  (cytosol)

14. L-Serine hydro-lyase (adding indoleglycerol-phosphate), EC 4.2.1.20
   L-Serine + Indoleglycerol phosphate → H2O + L-Tryptophan + Glyceraldehyde3-phosphate  (cytosol)

15. CDPdiacylglycerol:L-serine 3-O-phosphatidyltransferase, EC 2.7.8.8
   L-Serine + CDP-diacylglycerol → CMP + H+ + ps_BS  (cytosol)

16. S-aminomethyldihydrolipoylprotein:(6S)-tetrahydrofolate, EC 2.1.2.10
   Tetrahydrofolate + S-Aminomethyldihydrolipoylprotein ⇌ NH3 + 5-10-Methylenetetrahydrofolate + Dihydrolipolprotein  (cytosol)

17. dihydrolipoylprotein:NAD+ oxidoreductase, EC 1.8.1.4
   NAD + Dihydrolipolprotein ⇌ NADH + H+ + Lipoylprotein  (cytosol)

18. glycine:lipoylprotein oxidoreductase (decarboxylating and, EC 1.4.4.2
   Glycine + H+ + Lipoylprotein → CO2 + S-Aminomethyldihydrolipoylprotein  (cytosol)

19. ATP:L-aspartate 4-phosphotransferase, EC 2.7.2.4
   ATP + L-Aspartate + H+ ⇌ ADP + 4-Phospho-L-aspartate  (cytosol)

20. L-Aspartate-4-semialdehyde:NADP+ oxidoreductase (phosphorylating), EC 1.2.1.11
   NADP + Phosphate + L-Aspartate4-semialdehyde ⇌ NADPH + 4-Phospho-L-aspartate  (cytosol)

21. L-O-Phosphoserine phosphohydrolase, EC 3.1.3.3
   H2O + phosphoserine → Phosphate + L-Serine + H+  (cytosol)

22. Sarcosine:oxygen oxidoreductase (demethylating), EC 1.5.3.1
   H2O + O2 + Sarcosine → H2O2 + Glycine + Formaldehyde  (cytosol)

23. L-Threonine:NAD+ oxidoreductase, EC 1.1.1.103
   NADH + H+ + L-2-Amino-acetoacetate → NAD + L-Threonine  (cytosol)

24. L-Homoserine:NAD+ oxidoreductase, EC 1.1.1.3
   NADH + H+ + L-Aspartate4-semialdehyde → NAD + L-Homoserine  (cytosol)

25. ATP:L-homoserine O-phosphotransferase, EC 2.7.1.39
   ATP + L-Homoserine → ADP + O-Phospho-L-homoserine  (cytosol)

26. O-Phospho-L-homoserine phospho-lyase (adding water), EC 4.2.3.1, 4.2.99.2
   H2O + O-Phospho-L-homoserine → Phosphate + H+ + L-Threonine  (cytosol)

27. L-Homoserine:NADP+ oxidoreductase, EC 1.1.1.3
   NADPH + H+ + L-Aspartate4-semialdehyde → NADP + L-Homoserine  (cytosol)

28. L-Allothreonine acetaldehyde-lyase, EC 4.1.2.5
   L-Allothreonine → Glycine + Acetaldehyde  (cytosol)